One subsystem of AGORA2 Escherichia coli KTE133, a genome-scale metabolic model of Escherichia coli KTE133, version 2.01: 24 reactions and 43 genes.

- 3,4-Dihydroxypyridine + O-Acetyl-L-serine <-> 3-(3,4-Dihydroxypyridin-1-yl)-L-alanine + Acetate + 2 H+ in the cytosol. O3-Acetyl-L-serine acetate-lyase (adding 3,4-dihydroxypyridin-1-yl), encoded by WIW_RS08100 or WP_000066002.1.
- L-aspartate + ATP -> 4-Phospho-L-aspartate + ADP in the cytosol. aspartate kinase, irreversible, encoded by 1169386.3.40.peg or 1169386.3.4139.peg or 1169386.3.4229.peg.
- L-Aspartate 4-semialdehyde + NADP+ + phosphate <-> 4-Phospho-L-aspartate + H+ + NADPH in the cytosol. aspartate-semialdehyde dehydrogenase (EC 1.2.1.11), encoded by 1169386.3.3603_2.peg.
- Choline sulfate + H2O -> Choline + H+ + sulfate in the cytosol. Choline sulfate sulfohydrolase (EC 3.1.6.6), encoded by WIW_RS04400.
- Choline + NAD+ -> betaine aldehyde + H+ + NADH in the cytosol. choline dehydrogenase (EC 1.1.1.-, 1.1.1.1), encoded by (WP_001159126.1 or WIW_RS20940) or (WIW_RS15450 or WIW_RS16330 or WIW_RS20875 or WP_001058819.1 or WIW_RS19430 or WIW_RS01310 or WIW_RS04870 or WP_000234751.1 or WP_000737378.1 or WIW_RS03400).
- betaine aldehyde + H2O + NAD+ -> glycine betaine + 2 H+ + NADH in the cytosol. betaine-aldehyde dehydrogenase (EC 1.2.1.8), encoded by WIW_RS20935.
- betaine aldehyde + H2O + NADP+ -> glycine betaine + 2 H+ + NADPH in the cytosol. betaine-aldehyde dehydrogenase (EC 1.2.1.8), encoded by WIW_RS20935.
- L-homoserine + NAD+ <-> L-Aspartate 4-semialdehyde + H+ + NADH in the cytosol. homoserine dehydrogenase (NADH) (EC 1.1.1.3), encoded by 1169386.3.40_1.peg or 1169386.3.4139_1.peg.
- L-homoserine + NADP+ <-> L-Aspartate 4-semialdehyde + H+ + NADPH in the cytosol. homoserine dehydrogenase (NADPH) (EC 1.1.1.3), encoded by 1169386.3.40.peg or 1169386.3.4139.peg.
- ATP + L-homoserine -> ADP + H+ + O-phosphonato-L-homoserine(2-) in the cytosol. homoserine kinase (EC 2.7.1.39), encoded by 1169386.3.41_6.peg.
- H2O + O-phosphonato-L-homoserine(2-) -> phosphate + L-threonine in the cytosol. Threonine Synthase (EC 4.2.3.1), encoded by 1169386.3.42.peg.
- L-threonine -> Acetaldehyde + Glycine in the cytosol. Threonine aldolase, encoded by 1169386.3.963.peg.
- Glycine + H+ + Lipoylprotein -> S-Aminomethyldihydrolipoylprotein + CO2 in the cytosol. glycine-cleavage complex (EC 1.4.4.2), encoded by WIW_RS08475.
- S-Aminomethyldihydrolipoylprotein + 5,6,7,8-Tetrahydrofolate -> Dihydrolipolprotein + 5,10-Methylenetetrahydrofolate + Ammonium in the cytosol. glycine cleavage complex (EC 2.1.2.10), encoded by (WIW_RS08470 and WIW_RS08465) or (WIW_RS10400 or WP_001028626.1).
- Dihydrolipolprotein + NAD+ -> H+ + Lipoylprotein + NADH in the cytosol. glycine-cleavage complex (EC 1.8.1.4), encoded by WIW_RS22200 or (WIW_RS08470 and WIW_RS08475) or (unknown gene and WIW_RS08470 and unknown gene).
- L-serine + 5,6,7,8-Tetrahydrofolate <-> Glycine + H2O + 5,10-Methylenetetrahydrofolate in the cytosol. Glycine Hydroxymethyltransferase, Reversible (EC 2.1.2.1), encoded by 1169386.3.2679.peg.
- Acetyl-CoA + Glycine <-> L-2-amino-3-oxobutanoic acid + CoA in the cytosol. glycine C-acetyltransferase (EC 2.3.1.29), encoded by 1169386.3.3133_5.peg or 1169386.3.3804_4.peg.
- NAD+ + L-threonine -> L-2-amino-3-oxobutanoic acid + H+ + NADH in the cytosol. L-threonine dehydrogenase (EC 1.1.1.103), encoded by 1169386.3.3803.peg.
- L-threonine -> 2-Oxobutanoate + Ammonium in the cytosol. L-Threonine Deaminase (EC 4.3.1.19), encoded by 1169386.3.3284_2.peg or 1169386.3.3954_3.peg.
- H2O + H+ + O-Carbamoyl-L-serine <-> CO2 + 2 Ammonium + Pyruvate in the cytosol. O-carbamoyl-L-serine ammonia-lyase (decarboxylating; pyruvate-forming), encoded by WP_000626404.1.
- 3-Phospho-D-glycerate + NAD+ <-> 3-phosphonatooxypyruvate(3-) + H+ + NADH in the cytosol. 3-Phospho-D-glycerateNAD+ 2-oxidoreductase (EC 1.1.1.95), encoded by 1169386.3.2935.peg.
- 3-phosphonatooxypyruvate(3-) + L-glutamate -> 2-Oxoglutarate + O-Phospho-L-serine in the cytosol. Phosphoserine Transaminase (EC 2.6.1.52), encoded by 1169386.3.1005_2.peg.
- H2O + O-Phospho-L-serine -> phosphate + L-serine in the cytosol. Phosphoserine Phosphatase (L-Serine) (EC 3.1.3.3), encoded by 1169386.3.21_4.peg.
- D-serine -> Ammonium + Pyruvate in the cytosol. d_Serine deaminase (EC 4.3.1.18), encoded by WP_000426396.1 or WIW_RS10950.

Genes: WIW_RS08100, WP_000066002.1, 1169386.3.3603_2.peg, 1169386.3.40.peg, 1169386.3.4139.peg, 1169386.3.4229.peg, WIW_RS20935, WP_001159126.1, WIW_RS20940, WIW_RS15450, WIW_RS16330, WIW_RS20875, WP_001058819.1, WIW_RS19430, WIW_RS01310, WIW_RS04870, WP_000234751.1, WP_000737378.1, WIW_RS03400, WIW_RS04400, WIW_RS08475, WIW_RS08470, WIW_RS08465, WIW_RS10400, WP_001028626.1, WIW_RS22200, 1169386.3.2679.peg, 1169386.3.3133_5.peg, 1169386.3.3804_4.peg, 1169386.3.40_1.peg, 1169386.3.4139_1.peg, 1169386.3.41_6.peg, WP_000626404.1, 1169386.3.2935.peg, 1169386.3.1005_2.peg, 1169386.3.21_4.peg, WP_000426396.1, WIW_RS10950, 1169386.3.963.peg, 1169386.3.3803.peg, 1169386.3.3284_2.peg, 1169386.3.3954_3.peg, 1169386.3.42.peg

Subsystem: Glycine, serine, alanine, and threonine metabolism